SRR9275007.asm1 (Gibbons-Lab/2021_microbiome_course_data): Glyoxylate and dicarboxylate metabolism
Organism: an organism or community that the file does not name
4 reactions and 4 genes.
The model file names no subsystems; reactions are grouped by the subsystem or pathway that their identifiers have in BiGG, VMH, KEGG or MetaCyc, so a group may be only a fragment of its pathway.

1. 2-dehydro-3-deoxy-phosphogluconate aldolase (DDPGA), EC 4.1.3.16, 4.1.3.42
   4 Hydroxy 2 oxoglutarate ⇌ Glyoxylate + Pyruvate  (cytosol)
   Rhea 18169, 18170; KEGG R00470; MetaNetX MNXR97219

2. Glyoxylate oxidase (GLXO1)
   Glyoxylate + H2O + NAD+ → 2 H+ + NADH + Oxalate  (cytosol)
   Genes: k141_45_29 or k141_46_31
   MetaNetX MNXR100304

3. Serine-glyoxilate aminotransferase (SPT_syn), EC 2.6.1.45
   Glyoxylate + L-Serine ⇌ Glycine + Hydroxypyruvate  (cytosol)
   Rhea 19125, 19126; KEGG R00588; MetaNetX MNXR104361

4. (3R)-3-Hydroxybutanoyl-CoA hydro-lyase (HBCHLR), EC 4.2.1.55
   (R)-3-Hydroxybutyryl-CoA ⇌ Crotonoyl-CoA + H2O  (cytosol)
   Genes: k141_69_11 or k141_69_12
   MetaNetX MNXR94890

Genes: k141_45_29, k141_46_31, k141_69_11, k141_69_12